One subsystem of Path2Models BMID000000142230, a genome-scale metabolic model of Sinorhizobium meliloti (strain BL225C): 7 reactions and 14 genes.
The model assigns no subsystems; reactions are grouped by the KEGG pathway of their KEGG reaction, so a group may be only a fragment of its pathway. Arrows are two-way because the pipeline did not curate directions.

1. (S)-3-Hydroxybutanoyl-CoA hydro-lyase, EC 4.2.1.-, 4.2.1.116, 4.2.1.17, 4.2.1.55
   H2O + crotonoyl-CoA(4-) <-> (S)-3-hydroxybutanoyl-CoA(4-)  (intracellular)
   Genes: SinmeB_0152 or SinmeB_3473 or SinmeB_4783

2. 4-Nitrophenyl phosphate phosphohydrolase, EC 3.1.3.1, 3.1.3.2, 3.1.3.41
   H2O + 4-nitrophenyl phosphate <-> H(+) + 4-nitrophenolate + phosphate  (intracellular)
   Genes: SinmeB_2919

3. Anthranilate,NADH:oxygen oxidoreductase (1,2-hydroxylating, deaminating, decarboxylating), EC 1.14.12.1
   3 H(+) + NADH(2-) + anthranilate + dioxygen <-> CO(2) + NH4(+) + catechol + NAD(+)  (intracellular)
   Genes: SinmeB_0404 or SinmeB_2356 or SinmeB_4105 or SinmeB_4106 or SinmeB_5873 or SinmeB_5874

4. Anthranilate,NADPH:oxygen oxidoreductase (1,2-hydroxylating, deaminating, decarboxylating), EC 1.14.12.1
   3 H(+) + anthranilate + dioxygen + NADPH <-> CO(2) + NH4(+) + catechol + NADP(+)  (intracellular)
   Genes: SinmeB_0404 or SinmeB_2356 or SinmeB_4105 or SinmeB_4106 or SinmeB_5873 or SinmeB_5874

5. Acylamide aminohydrolase, EC 3.5.1.13, 3.5.1.4, 3.5.5.1
   H2O + benzamide <-> NH4(+) + benzoate  (intracellular)
   Genes: SinmeB_5368

6. Benzoyl phosphate phosphohydrolase, EC 3.6.1.7
   H2O + Benzoyl phosphate <-> 2 H(+) + benzoate + phosphate  (intracellular)
   Genes: SinmeB_4733

7. benzamide hydro-lyase, EC 4.2.1.84
   H2O + benzonitrile <-> benzamide  (intracellular)
   Genes: SinmeB_1927 or SinmeB_1928

Subsystem: Aminobenzoate degradation